recon3d_qflux (kemplab/FBA-pipeline): Glutamate metabolism
Organism: Homo sapiens
18 reactions and 21 genes.

reaction | equation | compartment | EC | gene rule | PMID
L-Alanine Transaminase | 2-Oxoglutarate + L-Alanine <=> Pyruvate + L-Glutamate | cytosol | 2.6.1.2 | (GPT) or (GPT2) | -
Glutamate Decarboxylase | H+ + L-Glutamate => CO2 + 4-Aminobutanoate | cytosol | 4.1.1.15 | (GAD1) or (GAD2) | -
Glutamine Synthetase | Ammonium + ATP + L-Glutamate => H+ + ADP + Orthophosphate + L-Glutamine | cytosol | 6.3.1.2 | (GLUL) or (LGSN) | -
Glutaminase | H2O + L-Glutamine => Ammonium + L-Glutamate | cytosol | 3.5.1.2, 3.5.1.38 | GLS2 | -
Carbamoyl-Phosphate Synthase (Ammonia), Mitochondrial | 2 ATP + Bicarbonate + Ammonium => 2 H+ + 2 ADP + Orthophosphate + Carbamoyl Phosphate | mitochondrion | 6.3.4.16 | CPS1 | -
Glutaminase, Mitochondrial | H2O + L-Glutamine => L-Glutamate + Ammonium | mitochondrion | 3.5.1.2 | (GLS2) or (GLS) | -
4-Aminobutyrate Transaminase, Reversible, Mitochondrial | 2-Oxoglutarate + 4-Aminobutanoate <=> L-Glutamate + Succinic Semialdehyde | mitochondrion | 2.6.19.4 | ABAT | -
Glutamate Dehydrogenase (NAD), Mitochondrial | H2O + NAD+ + L-Glutamate <=> H+ + 2-Oxoglutarate + NADH + Ammonium | mitochondrion | 1.4.1.3 | (GLUD1) or (GLUD2) | -
Glutamate Dehydrogenase (NADP), Mitochondrial | H2O + NADP+ + L-Glutamate <=> H+ + NADPH + 2-Oxoglutarate + Ammonium | mitochondrion | 1.4.1.4 | (GLUD1) or (GLUD2) | -
Succinate-Semialdehyde:NAD+ Oxidoreductase | H2O + NAD+ + Succinic Semialdehyde <=> 2 H+ + NADH + Succinate | mitochondrion | 1.2.1.24 | ALDH5A1 | -
Succinate-Semialdehyde:NADP+ Oxidoreductase | H2O + NADP+ + Succinic Semialdehyde => 2 H+ + NADPH + Succinate | mitochondrion | 1.2.1.16 | - | -
Formation of 4-Hydroxy-Butyrate | H+ + NADH + Succinic Semialdehyde => NAD+ + 4-Hydroxy-Butyrate | mitochondrion | 2.3.1.9 | - | -
Glutathione Oxidoreductase | H+ + NADPH + Glutathione Disulfide (Oxidized Glutathione) => NADP+ + 2 Reduced Glutathione | cytosol | 1.8.1.7 | GSR | -
Glutathione Oxidoreductase | H+ + NADPH + Glutathione Disulfide (Oxidized Glutathione) => NADP+ + 2 Reduced Glutathione | mitochondrion | 1.8.1.7 | GSR | -
1-Pyrroline-5-Carboxylate Dehydrogenase, Mitochondrial | 2 H2O + NAD+ + 1-Pyrroline-5-Carboxylate => H+ + NADH + L-Glutamate | mitochondrion | 1.5.1.12 | ALDH4A1 | -
4-Aminobutyraldehyde:NAD+ Oxidoreductase | H2O + NADP+ + 4-Aminobutanal <=> 2 H+ + NADPH + 4-Aminobutanoate | mitochondrion | 1.2.1.3 | (ALDH2) or (ALDH1B1) or (ALDH9A1) or (ALDH3A2) or (ALDH7A1) | -
4-Aminobutanal:NAD+ 1-Oxidoreductase | H2O + NAD+ + 4-Aminobutanal <=> 2 H+ + NADH + 4-Aminobutanoate | mitochondrion | 1.2.1.3 | (ALDH2) or (ALDH1B1) or (ALDH9A1) or (ALDH3A2) or (ALDH7A1) | -
Aspartate Ammonia-Lyase | L-Aspartate => Ammonium + Fumarate | cytosol | 4.3.1.1 | FH | -

Genes: ABAT, GPT, GPT2, CPS1, GAD1, GAD2, GLUD1, GLUD2, GLS2, GLS, GSR, ALDH4A1, ALDH5A1, ALDH2, ALDH1B1, ALDH9A1, ALDH3A2, ALDH7A1, GLUL, LGSN, FH